A KEGG organism pathway
Organism: Allobosea sp. F3-2 (Prokaryotes > Bacteria > Alphaproteobacteria > Allobosea)
Derived from the reference map by orthology, which does not show that the pathway is active here.

## Reactions
* L-Selenocysteine => L-Alanine + Hydrogen selenide. L-Selenocysteine + Reduced acceptor <=> Hydrogen selenide + L-Alanine + Acceptor (R03599, EC 4.4.1.16). Catalysed by cysteine desulfurase / selenocysteine lyase: FQV39_04095, FQV39_04970.
* Hydrogen selenide => Selenophosphoric acid. ATP + Hydrogen selenide + H2O <=> AMP + Selenophosphoric acid + Orthophosphate (R03595, EC 2.7.9.3). Catalysed by selenide, water dikinase: selD (FQV39_09385).
* L-Seryl-tRNA(Sec) + Selenophosphoric acid => L-Selenocysteinyl-tRNA(Sec). L-Seryl-tRNA(Sec) + Selenophosphoric acid <=> L-Selenocysteinyl-tRNA(Sec) + Orthophosphate (R08219, EC 2.9.1.1). Catalysed by L-seryl-tRNA(Ser) seleniumtransferase: FQV39_09365.
* Selenate => Adenylyl selenate. ATP + Selenate <=> Diphosphate + Adenylyl selenate (R04929, EC 2.7.7.4). Catalysed by sulfate adenylyltransferase subunit 1: FQV39_07730; sulfate adenylyltransferase subunit 2: cysD (FQV39_07735).
* L-Selenocysteine => L-Selenocystathionine. O-Phosphorylhomoserine + L-Selenocysteine <=> L-Selenocystathionine + Orthophosphate (R04944, EC 2.5.1.48). Catalysed by cystathionine gamma-synthase: FQV39_30605, FQV39_23815.
* L-Selenocystathionine => Selenohomocysteine. L-Selenocystathionine + H2O <=> Selenohomocysteine + Ammonia + Pyruvate (R04941, EC 4.4.1.13). Catalysed by cysteine-S-conjugate beta-lyase: metC (FQV39_07480), FQV39_31320, metC (FQV39_24525); cysteine-S-conjugate beta-lyase: FQV39_01825.
* Selenohomocysteine => L-Selenomethionine. Selenohomocysteine + 5-Methyltetrahydropteroyltri-L-glutamate <=> L-Selenomethionine + Tetrahydropteroyltri-L-glutamate (R09365, EC 2.1.1.13). Catalysed by 5-methyltetrahydrofolate--homocysteine methyltransferase: metH (FQV39_27980).
* L-Selenomethionine => Methaneselenol. L-Selenomethionine + H2O <=> Methaneselenol + Ammonia + 2-Oxobutanoate (R04770, EC 4.4.1.11). Catalysed by methionine-gamma-lyase: FQV39_11135, FQV39_06330.
* L-Selenomethionine => Selenomethionyl-tRNA(Met). ATP + L-Selenomethionine + tRNA(Met) <=> AMP + Diphosphate + Selenomethionyl-tRNA(Met) (R04773, EC 6.1.1.10). Catalysed by methionyl-tRNA synthetase: FQV39_02990.
* L-Selenocysteine => L-Selenocystathionine. O-Succinyl-L-homoserine + L-Selenocysteine <=> L-Selenocystathionine + Succinate (R04946, EC 2.5.1.48). Catalysed by cystathionine gamma-synthase: FQV39_30605, FQV39_23815.
* Selenite => Hydrogen selenide. Hydrogen selenide + 3 NADP+ + 3 H2O <=> Selenite + 3 NADPH + 5 H+ (R03596, EC 1.8.1.9). Catalysed by thioredoxin reductase (NADPH): FQV39_28910, FQV39_30160, trxB (FQV39_27365).
* Methylselenic acid => Methaneselenol. 2 NADPH + 2 H+ + Methylselenic acid <=> 2 NADP+ + 2 H2O + Methaneselenol (R09372, EC 1.8.1.9). Catalysed by thioredoxin reductase (NADPH): FQV39_28910, FQV39_30160, trxB.

Name of this pathway: Selenocompound metabolism - Allobosea sp. F3-2
KEGG pathway bof00450
Class: Metabolism > Metabolism of other amino acids
